One subsystem of RA12 (SystemsBioinformatics/pub-data), a genome-scale metabolic model of Pseudomonas putida KT2440: 16 reactions and 22 genes.

reaction | equation | compartment | EC | gene rule | PMID
sn-Glycero-3-phosphocholine glycerophosphohydrolase | H2O + sn-Glycero-3-phosphocholine -> sn-Glycerol 3-phosphate + Choline | system | 3.1.4.2, 3.1.4.46 | PP_2152 | -
sn-Glycerol-3-phosphate:NAD+ 2-oxidoreductase | NAD+ + sn-Glycerol 3-phosphate <-> NADH + H+ + Glycerone phosphate | system | 1.1.1.8, 1.1.1.94 | PP_4169 | -
sn-Glycerol-3-phosphate:NADP+ 2-oxidoreductase | NADP+ + sn-Glycerol 3-phosphate <-> NADPH + H+ + Glycerone phosphate | system | 1.1.1.94 | PP_4169 | -
sn-Glycerol-3-phosphate:(acceptor) 2-oxidoreductase | FAD + sn-Glycerol 3-phosphate <-> Glycerone phosphate + FADH2 | system | 1.1.5.3 | PP_1073 | -
acyl-CoA:sn-glycerol-3-phosphate 1-O-acyltransferase | Acyl-CoA + sn-Glycerol 3-phosphate <-> CoA + 1-Acyl-sn-glycerol 3-phosphate | system | 2.3.1.15 | PP_1520 or PP_1912 or PP_0391 | -
acyl-CoA:1-acyl-sn-glycerol-3-phosphate 2-O-acyltransferase | CoA + Phosphatidate <-> Acyl-CoA + 1-Acyl-sn-glycerol 3-phosphate | system | 2.3.1.51 | PP_0058 or PP_1844 | -
CDP-diacylglycerol:sn-glycerol-3-phosphate 3-phosphatidyltransferase | sn-Glycerol 3-phosphate + CDP-diacylglycerol <-> CMP + Phosphatidylglycerophosphate | system | 2.7.8.5 | PP_4097 | -
Phosphatidylglycerophosphate phosphohydrolase | H2O + Phosphatidylglycerophosphate <-> Orthophosphate + Phosphatidylglycerol | system | 3.1.3.27 | PP_0520 | -
cardiolipin synthase | 2 Phosphatidylglycerol <-> Glycerol + Cardiolipin | system | 2.7.8.- | PP_3264 or PP_5364 | -
phosphatidylethanolamine:phosphatidylglycerol 3-phosphatidyltransferase | Phosphatidylglycerol + Phosphatidylethanolamine <-> Ethanolamine + Cardiolipin | system | 2.7.8.- | PP_5276 | -
ethanolamine ammonia-lyase (acetaldehyde-forming) | Ethanolamine <-> Ammonia + Acetaldehyde | system | 4.3.1.7 | PP_0543 or PP_0542 | -
sn-Glycero-3-phosphoethanolamine glycerophosphohydrolase | H2O + sn-Glycero-3-phosphoethanolamine -> sn-Glycerol 3-phosphate + Ethanolamine | system | 3.1.4.2, 3.1.4.46 | PP_2152 | -
ATP:1,2-diacylglycerol 3-phosphotransferase | ATP + 1,2-Diacyl-sn-glycerol <-> ADP + Phosphatidate | system | 2.7.1.107 | PP_1636 or PP_2973 | -
CTP:phosphatidate cytidyltransferase | CTP + Phosphatidate <-> Diphosphate + CDP-diacylglycerol | system | 2.7.7.41 | PP_1596 | -
CDP-diacylglycerol:L-serine 3-phosphatidyltransferase | L-Serine + CDP-diacylglycerol <-> CMP + Phosphatidylserine | system | 2.7.8.8 | PP_3664 or PP_0731 or PP_4677 | -
Phsophatidyl-L-serine carboxy-lyase | Phosphatidylserine <-> CO2 + Phosphatidylethanolamine | system | 4.1.1.65 | PP_4908 | -

Genes: PP_0543, PP_0542, PP_4169, PP_1073, PP_1520, PP_1912, PP_0391, PP_2152, PP_1596, PP_3664, PP_0731, PP_4677, PP_4097, PP_0520, PP_4908, PP_1636, PP_2973, PP_0058, PP_1844, PP_3264, PP_5364, PP_5276

Subsystem: Glycerophospholipid metabolism